One subsystem of AAA041L13_SEED_model (celawson87/reverseEcology), a genome-scale metabolic model of an organism or community that the file does not name: 11 reactions and 8 genes.
The model file names no subsystems; reactions are grouped by the subsystem or pathway that their identifiers have in BiGG, VMH, KEGG or MetaCyc, so a group may be only a fragment of its pathway.

1. ATP: 4-(Cytidine 5'-diphospho)-2-C-methyl-D-erythritol, EC 2.7.1.148
   4--cytidine5-diphospho-2-C-methyl-D-erythritol + ATP <=> 2-phospho-4--cytidine5-diphospho-2-C-methyl-D-erythritol + ADP  (cytosol_0)
   Genes: kb|g.261700.CDS.500

2. 2-Phospho-4-(cytidine 5'-diphospho)-2-C-methyl-D-erythritol, EC 4.6.1.12
   2-phospho-4--cytidine5-diphospho-2-C-methyl-D-erythritol <=> 2-C-methyl-D-erythritol2-4-cyclodiphosphate + CMP  (cytosol_0)
   Genes: kb|g.261700.CDS.787

3. isopentenyl-diphosphate:NAD(P)+ oxidoreductase, EC 1.17.1.2
   H+ + 1-Hydroxy-2-methyl-2-butenyl 4-diphosphate + NADPH => Isopentenyldiphosphate + NADP + H2O  (cytosol_0)
   Genes: kb|g.261700.CDS.947

4. trans,trans-Farnesyl-diphosphate:isopentenyl-diphosphate, EC 2.5.1.29
   Isopentenyldiphosphate + Farnesyldiphosphate => Geranylgeranyl diphosphate + PPi  (cytosol_0)
   Genes: kb|g.261700.CDS.580 or kb|g.261700.CDS.1169

5. di-trans,poly-cis-Decaprenyl-diphosphate:isopentenyl-diphosphate, EC 2.5.1.31
   7 Isopentenyldiphosphate + trans,trans,cis-Geranylgeranyl diphosphate => Bactoprenyl diphosphate + 7 PPi  (cytosol_0)
   Genes: kb|g.261700.CDS.231 or kb|g.261700.CDS.953

6. Geranyl-diphosphate:isopentenyl-diphosphate geranyltrans-transferase, EC 2.5.1.1
   Isopentenyldiphosphate + Geranyldiphosphate => PPi + Farnesyldiphosphate  (cytosol_0)
   Genes: (kb|g.261700.CDS.580 or kb|g.261700.CDS.1169) and (kb|g.261700.CDS.580 or kb|g.261700.CDS.1169) and unknown gene and (kb|g.261700.CDS.580 or kb|g.261700.CDS.1169)

7. Dimethylallyl-diphosphate:isopentenyl-diphosphate, EC 2.5.1.1
   Isopentenyldiphosphate + DMAPP => PPi + Geranyldiphosphate  (cytosol_0)
   Genes: (kb|g.261700.CDS.580 or kb|g.261700.CDS.1169) and (kb|g.261700.CDS.580 or kb|g.261700.CDS.1169) and unknown gene and (kb|g.261700.CDS.580 or kb|g.261700.CDS.1169)

8. dimethyallyl diphosphate:NADP+ oxidoreductase, EC 1.17.1.2
   H+ + 1-Hydroxy-2-methyl-2-butenyl 4-diphosphate + NADPH => NADP + H2O + DMAPP  (cytosol_0)
   Genes: kb|g.261700.CDS.947

9. 1-Deoxy-D-xylulose-5-phosphate isomeroreductase, EC 1.1.1.267
   NADP + 2-C-methyl-D-erythritol4-phosphate <=> H+ + 1-deoxy-D-xylulose5-phosphate + NADPH  (cytosol_0)
   Genes: kb|g.261700.CDS.334

10. 1-hydroxy-2-methyl-2-(E)-butenyl 4-diphosphate reductase (ipdp), EC 1.17.1.2
   H+ + NADH + 1-Hydroxy-2-methyl-2-butenyl 4-diphosphate => Isopentenyldiphosphate + H2O + NAD  (cytosol_0)
   Genes: kb|g.261700.CDS.947

11. 1-hydroxy-2-methyl-2-(E)-butenyl 4-diphosphate reductase (dmpp), EC 1.17.1.2
   H+ + NADH + 1-Hydroxy-2-methyl-2-butenyl 4-diphosphate => H2O + NAD + DMAPP  (cytosol_0)
   Genes: kb|g.261700.CDS.947

Subsystem: Terpenoid backbone biosynthesis